One subsystem of ecModel (SysBioChalmers/EnzymeConstrained_humanModels), a genome-scale metabolic model of Homo sapiens: 791 reactions and 32 genes (part 4 of 4).

596. (reversible) (No4)
   2.0276e-07 prot_Q99735 [extracellular] + pmet_HMR_2074_REV [endoplasmic reticulum] -> 2-hydroxyestrone-4-S-glutathione [endoplasmic reticulum]
   Genes: MGST2

597. (reversible) (No5)
   2.0276e-07 prot_O43708 [extracellular] + pmet_HMR_2074_REV [endoplasmic reticulum] -> 2-hydroxyestrone-4-S-glutathione [endoplasmic reticulum]
   Genes: GSTZ1

598. (reversible) (No6)
   2.0276e-07 prot_P0CG30 [extracellular] + pmet_HMR_2074_REV [endoplasmic reticulum] -> 2-hydroxyestrone-4-S-glutathione [endoplasmic reticulum]
   Genes: GSTT2B

599. (reversible) (No7)
   2.0276e-07 prot_P21266 [extracellular] + pmet_HMR_2074_REV [endoplasmic reticulum] -> 2-hydroxyestrone-4-S-glutathione [endoplasmic reticulum]
   Genes: GSTM3

600. (reversible) (No8)
   2.0276e-07 prot_O14880 [extracellular] + pmet_HMR_2074_REV [endoplasmic reticulum] -> 2-hydroxyestrone-4-S-glutathione [endoplasmic reticulum]
   Genes: MGST3

601. (reversible) (No9)
   2.0276e-07 prot_P78417 [extracellular] + pmet_HMR_2074_REV [endoplasmic reticulum] -> 2-hydroxyestrone-4-S-glutathione [endoplasmic reticulum]
   Genes: GSTO1

602. (reversible) (No10)
   2.0276e-07 prot_Q03013 [extracellular] + pmet_HMR_2074_REV [endoplasmic reticulum] -> 2-hydroxyestrone-4-S-glutathione [endoplasmic reticulum]
   Genes: GSTM4

603. (reversible) (No11)
   2.0276e-07 prot_O15217 [extracellular] + pmet_HMR_2074_REV [endoplasmic reticulum] -> 2-hydroxyestrone-4-S-glutathione [endoplasmic reticulum]
   Genes: GSTA4

604. (reversible) (No12)
   2.0276e-07 prot_Q9Y2Q3 [extracellular] + pmet_HMR_2074_REV [endoplasmic reticulum] -> 2-hydroxyestrone-4-S-glutathione [endoplasmic reticulum]
   Genes: GSTK1

605. (reversible) (No13)
   2.0276e-07 prot_P28161 [extracellular] + pmet_HMR_2074_REV [endoplasmic reticulum] -> 2-hydroxyestrone-4-S-glutathione [endoplasmic reticulum]
   Genes: GSTM2

606. (No2)
   2.8935e-08 prot_Q9H4Y5 [extracellular] + pmet_HMR_2070 [endoplasmic reticulum] -> estrone-2,3-quinone [endoplasmic reticulum] + GSH [endoplasmic reticulum]
   Genes: GSTO2

607. (No3)
   2.8935e-08 prot_P09211 [extracellular] + pmet_HMR_2070 [endoplasmic reticulum] -> estrone-2,3-quinone [endoplasmic reticulum] + GSH [endoplasmic reticulum]
   Genes: GSTP1

608. (No4)
   2.8935e-08 prot_Q99735 [extracellular] + pmet_HMR_2070 [endoplasmic reticulum] -> estrone-2,3-quinone [endoplasmic reticulum] + GSH [endoplasmic reticulum]
   Genes: MGST2

609. (No5)
   2.8935e-08 prot_O43708 [extracellular] + pmet_HMR_2070 [endoplasmic reticulum] -> estrone-2,3-quinone [endoplasmic reticulum] + GSH [endoplasmic reticulum]
   Genes: GSTZ1

610. (No6)
   2.8935e-08 prot_P0CG30 [extracellular] + pmet_HMR_2070 [endoplasmic reticulum] -> estrone-2,3-quinone [endoplasmic reticulum] + GSH [endoplasmic reticulum]
   Genes: GSTT2B

611. (No7)
   2.8935e-08 prot_P21266 [extracellular] + pmet_HMR_2070 [endoplasmic reticulum] -> estrone-2,3-quinone [endoplasmic reticulum] + GSH [endoplasmic reticulum]
   Genes: GSTM3

612. (No8)
   2.8935e-08 prot_O14880 [extracellular] + pmet_HMR_2070 [endoplasmic reticulum] -> estrone-2,3-quinone [endoplasmic reticulum] + GSH [endoplasmic reticulum]
   Genes: MGST3

613. (No9)
   2.8935e-08 prot_P78417 [extracellular] + pmet_HMR_2070 [endoplasmic reticulum] -> estrone-2,3-quinone [endoplasmic reticulum] + GSH [endoplasmic reticulum]
   Genes: GSTO1

614. (No10)
   2.8935e-08 prot_Q03013 [extracellular] + pmet_HMR_2070 [endoplasmic reticulum] -> estrone-2,3-quinone [endoplasmic reticulum] + GSH [endoplasmic reticulum]
   Genes: GSTM4

615. (No11)
   2.8935e-08 prot_O15217 [extracellular] + pmet_HMR_2070 [endoplasmic reticulum] -> estrone-2,3-quinone [endoplasmic reticulum] + GSH [endoplasmic reticulum]
   Genes: GSTA4

616. (No12)
   2.8935e-08 prot_Q9Y2Q3 [extracellular] + pmet_HMR_2070 [endoplasmic reticulum] -> estrone-2,3-quinone [endoplasmic reticulum] + GSH [endoplasmic reticulum]
   Genes: GSTK1

617. (No13)
   2.8935e-08 prot_P28161 [extracellular] + pmet_HMR_2070 [endoplasmic reticulum] -> estrone-2,3-quinone [endoplasmic reticulum] + GSH [endoplasmic reticulum]
   Genes: GSTM2

618. (arm)
   2-hydroxyestrone-1-S-glutathione -> pmet_HMR_2071  (peroxisome)
   Genes: MGST1 or GSTO2 or GSTP1 or MGST2 or GSTT2 or GSTZ1 or GSTT2B or GSTM3 or MGST3 or GSTO1 or GSTM4 or GSTA4 or GSTK1 or GSTM2

619. (No1)
   2.8935e-08 prot_P10620 [extracellular] + pmet_HMR_2071 [peroxisome] -> estrone-2,3-quinone [peroxisome] + GSH [peroxisome]
   Genes: MGST1

620. (reversible) (arm)
   estrone-2,3-quinone + GSH -> pmet_HMR_2071_REV  (peroxisome)
   Genes: MGST1 or GSTO2 or GSTP1 or MGST2 or GSTT2 or GSTZ1 or GSTT2B or GSTM3 or MGST3 or GSTO1 or GSTM4 or GSTA4 or GSTK1 or GSTM2

621. (reversible) (No1)
   2.0276e-07 prot_P10620 [extracellular] + pmet_HMR_2071_REV [peroxisome] -> 2-hydroxyestrone-1-S-glutathione [peroxisome]
   Genes: MGST1

622. (reversible) (No2)
   2.0276e-07 prot_Q9H4Y5 [extracellular] + pmet_HMR_2071_REV [peroxisome] -> 2-hydroxyestrone-1-S-glutathione [peroxisome]
   Genes: GSTO2

623. (reversible) (No3)
   2.0276e-07 prot_P09211 [extracellular] + pmet_HMR_2071_REV [peroxisome] -> 2-hydroxyestrone-1-S-glutathione [peroxisome]
   Genes: GSTP1

624. (reversible) (No4)
   2.0276e-07 prot_Q99735 [extracellular] + pmet_HMR_2071_REV [peroxisome] -> 2-hydroxyestrone-1-S-glutathione [peroxisome]
   Genes: MGST2

625. (reversible) (No5)
   2.0276e-07 prot_O43708 [extracellular] + pmet_HMR_2071_REV [peroxisome] -> 2-hydroxyestrone-1-S-glutathione [peroxisome]
   Genes: GSTZ1

626. (reversible) (No6)
   2.0276e-07 prot_P0CG30 [extracellular] + pmet_HMR_2071_REV [peroxisome] -> 2-hydroxyestrone-1-S-glutathione [peroxisome]
   Genes: GSTT2B

627. (reversible) (No7)
   2.0276e-07 prot_P21266 [extracellular] + pmet_HMR_2071_REV [peroxisome] -> 2-hydroxyestrone-1-S-glutathione [peroxisome]
   Genes: GSTM3

628. (reversible) (No8)
   2.0276e-07 prot_O14880 [extracellular] + pmet_HMR_2071_REV [peroxisome] -> 2-hydroxyestrone-1-S-glutathione [peroxisome]
   Genes: MGST3

629. (reversible) (No9)
   2.0276e-07 prot_P78417 [extracellular] + pmet_HMR_2071_REV [peroxisome] -> 2-hydroxyestrone-1-S-glutathione [peroxisome]
   Genes: GSTO1

630. (reversible) (No10)
   2.0276e-07 prot_Q03013 [extracellular] + pmet_HMR_2071_REV [peroxisome] -> 2-hydroxyestrone-1-S-glutathione [peroxisome]
   Genes: GSTM4

631. (reversible) (No11)
   2.0276e-07 prot_O15217 [extracellular] + pmet_HMR_2071_REV [peroxisome] -> 2-hydroxyestrone-1-S-glutathione [peroxisome]
   Genes: GSTA4

632. (reversible) (No12)
   2.0276e-07 prot_Q9Y2Q3 [extracellular] + pmet_HMR_2071_REV [peroxisome] -> 2-hydroxyestrone-1-S-glutathione [peroxisome]
   Genes: GSTK1

633. (reversible) (No13)
   2.0276e-07 prot_P28161 [extracellular] + pmet_HMR_2071_REV [peroxisome] -> 2-hydroxyestrone-1-S-glutathione [peroxisome]
   Genes: GSTM2

634. (reversible) (arm)
   estrone-2,3-quinone + GSH -> pmet_HMR_2075_REV  (peroxisome)
   Genes: MGST1 or GSTO2 or GSTP1 or MGST2 or GSTT2 or GSTZ1 or GSTT2B or GSTM3 or MGST3 or GSTO1 or GSTM4 or GSTA4 or GSTK1 or GSTM2

635. (reversible) (No1)
   2.0276e-07 prot_P10620 [extracellular] + pmet_HMR_2075_REV [peroxisome] -> 2-hydroxyestrone-4-S-glutathione [peroxisome]
   Genes: MGST1

636. (arm)
   2-hydroxyestrone-4-S-glutathione -> pmet_HMR_2075  (peroxisome)
   Genes: MGST1 or GSTO2 or GSTP1 or MGST2 or GSTT2 or GSTZ1 or GSTT2B or GSTM3 or MGST3 or GSTO1 or GSTM4 or GSTA4 or GSTK1 or GSTM2

637. (No1)
   2.8935e-08 prot_P10620 [extracellular] + pmet_HMR_2075 [peroxisome] -> estrone-2,3-quinone [peroxisome] + GSH [peroxisome]
   Genes: MGST1

638. (arm)
   17beta-estradiol-3,4-quinone + GSH -> pmet_HMR_2098  (peroxisome)
   Genes: MGST1 or GSTO2 or GSTP1 or MGST2 or GSTT2 or GSTZ1 or GSTT2B or GSTM3 or MGST3 or GSTO1 or GSTM4 or GSTA4 or GSTK1 or GSTM2

639. (No1)
   2.0276e-07 prot_P10620 [extracellular] + pmet_HMR_2098 [peroxisome] -> 4-hydroxy-17beta-estradiol-2-S-glutathione [peroxisome]
   Genes: MGST1

640. (reversible) (arm)
   4-hydroxy-17beta-estradiol-2-S-glutathione -> pmet_HMR_2098_REV  (peroxisome)
   Genes: MGST1 or GSTO2 or GSTP1 or MGST2 or GSTT2 or GSTZ1 or GSTT2B or GSTM3 or MGST3 or GSTO1 or GSTM4 or GSTA4 or GSTK1 or GSTM2

641. (reversible) (No1)
   2.8935e-08 prot_P10620 [extracellular] + pmet_HMR_2098_REV [peroxisome] -> 17beta-estradiol-3,4-quinone [peroxisome] + GSH [peroxisome]
   Genes: MGST1

642. (arm)
   17beta-estradiol-2,3-quinone + GSH -> pmet_HMR_2109  (peroxisome)
   Genes: MGST1 or GSTO2 or GSTP1 or MGST2 or GSTT2 or GSTZ1 or GSTT2B or GSTM3 or MGST3 or GSTO1 or GSTM4 or GSTA4 or GSTK1 or GSTM2

643. (No1)
   2.0276e-07 prot_P10620 [extracellular] + pmet_HMR_2109 [peroxisome] -> 2-hydroxy-17beta-estradiol-4-S-glutathione [peroxisome]
   Genes: MGST1

644. (reversible) (arm)
   2-hydroxy-17beta-estradiol-4-S-glutathione -> pmet_HMR_2109_REV  (peroxisome)
   Genes: MGST1 or GSTO2 or GSTP1 or MGST2 or GSTT2 or GSTZ1 or GSTT2B or GSTM3 or MGST3 or GSTO1 or GSTM4 or GSTA4 or GSTK1 or GSTM2

645. (reversible) (No1)
   2.8935e-08 prot_P10620 [extracellular] + pmet_HMR_2109_REV [peroxisome] -> 17beta-estradiol-2,3-quinone [peroxisome] + GSH [peroxisome]
   Genes: MGST1

646. (arm)
   17beta-estradiol-2,3-quinone + GSH -> pmet_HMR_2113  (peroxisome)
   Genes: MGST1 or GSTO2 or GSTP1 or MGST2 or GSTT2 or GSTZ1 or GSTT2B or GSTM3 or MGST3 or GSTO1 or GSTM4 or GSTA4 or GSTK1 or GSTM2

647. (No1)
   2.0276e-07 prot_P10620 [extracellular] + pmet_HMR_2113 [peroxisome] -> 2-hydroxy-17beta-estradiol-1-S-glutathione [peroxisome]
   Genes: MGST1

648. (reversible) (arm)
   2-hydroxy-17beta-estradiol-1-S-glutathione -> pmet_HMR_2113_REV  (peroxisome)
   Genes: MGST1 or GSTO2 or GSTP1 or MGST2 or GSTT2 or GSTZ1 or GSTT2B or GSTM3 or MGST3 or GSTO1 or GSTM4 or GSTA4 or GSTK1 or GSTM2

649. (reversible) (No1)
   2.8935e-08 prot_P10620 [extracellular] + pmet_HMR_2113_REV [peroxisome] -> 17beta-estradiol-2,3-quinone [peroxisome] + GSH [peroxisome]
   Genes: MGST1

650. (reversible) (arm)
   estrone-3,4-quinone + GSH -> pmet_HMR_2086_REV  (peroxisome)
   Genes: MGST1 or GSTO2 or GSTP1 or MGST2 or GSTT2 or GSTZ1 or GSTT2B or GSTM3 or MGST3 or GSTO1 or GSTM4 or GSTA4 or GSTK1 or GSTM2

651. (reversible) (No1)
   2.0276e-07 prot_P10620 [extracellular] + pmet_HMR_2086_REV [peroxisome] -> 4-hydroxyestrone-2-S-glutathione [peroxisome]
   Genes: MGST1

652. (arm)
   4-hydroxyestrone-2-S-glutathione -> pmet_HMR_2086  (peroxisome)
   Genes: MGST1 or GSTO2 or GSTP1 or MGST2 or GSTT2 or GSTZ1 or GSTT2B or GSTM3 or MGST3 or GSTO1 or GSTM4 or GSTA4 or GSTK1 or GSTM2

653. (No1)
   2.8935e-08 prot_P10620 [extracellular] + pmet_HMR_2086 [peroxisome] -> estrone-3,4-quinone [peroxisome] + GSH [peroxisome]
   Genes: MGST1

654. (No2)
   2.8935e-08 prot_Q9H4Y5 [extracellular] + pmet_HMR_2086 [peroxisome] -> estrone-3,4-quinone [peroxisome] + GSH [peroxisome]
   Genes: GSTO2

655. (No3)
   2.8935e-08 prot_P09211 [extracellular] + pmet_HMR_2086 [peroxisome] -> estrone-3,4-quinone [peroxisome] + GSH [peroxisome]
   Genes: GSTP1

656. (No4)
   2.8935e-08 prot_Q99735 [extracellular] + pmet_HMR_2086 [peroxisome] -> estrone-3,4-quinone [peroxisome] + GSH [peroxisome]
   Genes: MGST2

657. (No5)
   2.8935e-08 prot_O43708 [extracellular] + pmet_HMR_2086 [peroxisome] -> estrone-3,4-quinone [peroxisome] + GSH [peroxisome]
   Genes: GSTZ1

658. (No6)
   2.8935e-08 prot_P0CG30 [extracellular] + pmet_HMR_2086 [peroxisome] -> estrone-3,4-quinone [peroxisome] + GSH [peroxisome]
   Genes: GSTT2B

659. (No7)
   2.8935e-08 prot_P21266 [extracellular] + pmet_HMR_2086 [peroxisome] -> estrone-3,4-quinone [peroxisome] + GSH [peroxisome]
   Genes: GSTM3

660. (No8)
   2.8935e-08 prot_O14880 [extracellular] + pmet_HMR_2086 [peroxisome] -> estrone-3,4-quinone [peroxisome] + GSH [peroxisome]
   Genes: MGST3

661. (No9)
   2.8935e-08 prot_P78417 [extracellular] + pmet_HMR_2086 [peroxisome] -> estrone-3,4-quinone [peroxisome] + GSH [peroxisome]
   Genes: GSTO1

662. (No10)
   2.8935e-08 prot_Q03013 [extracellular] + pmet_HMR_2086 [peroxisome] -> estrone-3,4-quinone [peroxisome] + GSH [peroxisome]
   Genes: GSTM4

663. (No11)
   2.8935e-08 prot_O15217 [extracellular] + pmet_HMR_2086 [peroxisome] -> estrone-3,4-quinone [peroxisome] + GSH [peroxisome]
   Genes: GSTA4

664. (No12)
   2.8935e-08 prot_Q9Y2Q3 [extracellular] + pmet_HMR_2086 [peroxisome] -> estrone-3,4-quinone [peroxisome] + GSH [peroxisome]
   Genes: GSTK1

665. (No13)
   2.8935e-08 prot_P28161 [extracellular] + pmet_HMR_2086 [peroxisome] -> estrone-3,4-quinone [peroxisome] + GSH [peroxisome]
   Genes: GSTM2

666. (reversible) (No2)
   2.0276e-07 prot_Q9H4Y5 [extracellular] + pmet_HMR_2086_REV [peroxisome] -> 4-hydroxyestrone-2-S-glutathione [peroxisome]
   Genes: GSTO2

667. (reversible) (No3)
   2.0276e-07 prot_P09211 [extracellular] + pmet_HMR_2086_REV [peroxisome] -> 4-hydroxyestrone-2-S-glutathione [peroxisome]
   Genes: GSTP1

668. (reversible) (No4)
   2.0276e-07 prot_Q99735 [extracellular] + pmet_HMR_2086_REV [peroxisome] -> 4-hydroxyestrone-2-S-glutathione [peroxisome]
   Genes: MGST2

669. (reversible) (No5)
   2.0276e-07 prot_O43708 [extracellular] + pmet_HMR_2086_REV [peroxisome] -> 4-hydroxyestrone-2-S-glutathione [peroxisome]
   Genes: GSTZ1

670. (reversible) (No6)
   2.0276e-07 prot_P0CG30 [extracellular] + pmet_HMR_2086_REV [peroxisome] -> 4-hydroxyestrone-2-S-glutathione [peroxisome]
   Genes: GSTT2B

671. (reversible) (No7)
   2.0276e-07 prot_P21266 [extracellular] + pmet_HMR_2086_REV [peroxisome] -> 4-hydroxyestrone-2-S-glutathione [peroxisome]
   Genes: GSTM3

672. (reversible) (No8)
   2.0276e-07 prot_O14880 [extracellular] + pmet_HMR_2086_REV [peroxisome] -> 4-hydroxyestrone-2-S-glutathione [peroxisome]
   Genes: MGST3

673. (reversible) (No9)
   2.0276e-07 prot_P78417 [extracellular] + pmet_HMR_2086_REV [peroxisome] -> 4-hydroxyestrone-2-S-glutathione [peroxisome]
   Genes: GSTO1

674. (reversible) (No10)
   2.0276e-07 prot_Q03013 [extracellular] + pmet_HMR_2086_REV [peroxisome] -> 4-hydroxyestrone-2-S-glutathione [peroxisome]
   Genes: GSTM4

675. (reversible) (No11)
   2.0276e-07 prot_O15217 [extracellular] + pmet_HMR_2086_REV [peroxisome] -> 4-hydroxyestrone-2-S-glutathione [peroxisome]
   Genes: GSTA4

676. (reversible) (No12)
   2.0276e-07 prot_Q9Y2Q3 [extracellular] + pmet_HMR_2086_REV [peroxisome] -> 4-hydroxyestrone-2-S-glutathione [peroxisome]
   Genes: GSTK1

677. (reversible) (No13)
   2.0276e-07 prot_P28161 [extracellular] + pmet_HMR_2086_REV [peroxisome] -> 4-hydroxyestrone-2-S-glutathione [peroxisome]
   Genes: GSTM2

678. (reversible) (No2)
   2.8935e-08 prot_Q9H4Y5 [extracellular] + pmet_HMR_2113_REV [peroxisome] -> 17beta-estradiol-2,3-quinone [peroxisome] + GSH [peroxisome]
   Genes: GSTO2

679. (reversible) (No3)
   2.8935e-08 prot_P09211 [extracellular] + pmet_HMR_2113_REV [peroxisome] -> 17beta-estradiol-2,3-quinone [peroxisome] + GSH [peroxisome]
   Genes: GSTP1

680. (reversible) (No4)
   2.8935e-08 prot_Q99735 [extracellular] + pmet_HMR_2113_REV [peroxisome] -> 17beta-estradiol-2,3-quinone [peroxisome] + GSH [peroxisome]
   Genes: MGST2

681. (reversible) (No5)
   2.8935e-08 prot_O43708 [extracellular] + pmet_HMR_2113_REV [peroxisome] -> 17beta-estradiol-2,3-quinone [peroxisome] + GSH [peroxisome]
   Genes: GSTZ1

682. (reversible) (No6)
   2.8935e-08 prot_P0CG30 [extracellular] + pmet_HMR_2113_REV [peroxisome] -> 17beta-estradiol-2,3-quinone [peroxisome] + GSH [peroxisome]
   Genes: GSTT2B

683. (reversible) (No7)
   2.8935e-08 prot_P21266 [extracellular] + pmet_HMR_2113_REV [peroxisome] -> 17beta-estradiol-2,3-quinone [peroxisome] + GSH [peroxisome]
   Genes: GSTM3

684. (reversible) (No8)
   2.8935e-08 prot_O14880 [extracellular] + pmet_HMR_2113_REV [peroxisome] -> 17beta-estradiol-2,3-quinone [peroxisome] + GSH [peroxisome]
   Genes: MGST3

685. (reversible) (No9)
   2.8935e-08 prot_P78417 [extracellular] + pmet_HMR_2113_REV [peroxisome] -> 17beta-estradiol-2,3-quinone [peroxisome] + GSH [peroxisome]
   Genes: GSTO1

686. (reversible) (No10)
   2.8935e-08 prot_Q03013 [extracellular] + pmet_HMR_2113_REV [peroxisome] -> 17beta-estradiol-2,3-quinone [peroxisome] + GSH [peroxisome]
   Genes: GSTM4

687. (reversible) (No11)
   2.8935e-08 prot_O15217 [extracellular] + pmet_HMR_2113_REV [peroxisome] -> 17beta-estradiol-2,3-quinone [peroxisome] + GSH [peroxisome]
   Genes: GSTA4

688. (reversible) (No12)
   2.8935e-08 prot_Q9Y2Q3 [extracellular] + pmet_HMR_2113_REV [peroxisome] -> 17beta-estradiol-2,3-quinone [peroxisome] + GSH [peroxisome]
   Genes: GSTK1

689. (reversible) (No13)
   2.8935e-08 prot_P28161 [extracellular] + pmet_HMR_2113_REV [peroxisome] -> 17beta-estradiol-2,3-quinone [peroxisome] + GSH [peroxisome]
   Genes: GSTM2

690. (No2)
   2.0276e-07 prot_Q9H4Y5 [extracellular] + pmet_HMR_2113 [peroxisome] -> 2-hydroxy-17beta-estradiol-1-S-glutathione [peroxisome]
   Genes: GSTO2

691. (No3)
   2.0276e-07 prot_P09211 [extracellular] + pmet_HMR_2113 [peroxisome] -> 2-hydroxy-17beta-estradiol-1-S-glutathione [peroxisome]
   Genes: GSTP1

692. (No4)
   2.0276e-07 prot_Q99735 [extracellular] + pmet_HMR_2113 [peroxisome] -> 2-hydroxy-17beta-estradiol-1-S-glutathione [peroxisome]
   Genes: MGST2

693. (No5)
   2.0276e-07 prot_O43708 [extracellular] + pmet_HMR_2113 [peroxisome] -> 2-hydroxy-17beta-estradiol-1-S-glutathione [peroxisome]
   Genes: GSTZ1

694. (No6)
   2.0276e-07 prot_P0CG30 [extracellular] + pmet_HMR_2113 [peroxisome] -> 2-hydroxy-17beta-estradiol-1-S-glutathione [peroxisome]
   Genes: GSTT2B

695. (No7)
   2.0276e-07 prot_P21266 [extracellular] + pmet_HMR_2113 [peroxisome] -> 2-hydroxy-17beta-estradiol-1-S-glutathione [peroxisome]
   Genes: GSTM3

696. (No8)
   2.0276e-07 prot_O14880 [extracellular] + pmet_HMR_2113 [peroxisome] -> 2-hydroxy-17beta-estradiol-1-S-glutathione [peroxisome]
   Genes: MGST3

697. (No9)
   2.0276e-07 prot_P78417 [extracellular] + pmet_HMR_2113 [peroxisome] -> 2-hydroxy-17beta-estradiol-1-S-glutathione [peroxisome]
   Genes: GSTO1

698. (No10)
   2.0276e-07 prot_Q03013 [extracellular] + pmet_HMR_2113 [peroxisome] -> 2-hydroxy-17beta-estradiol-1-S-glutathione [peroxisome]
   Genes: GSTM4

699. (No11)
   2.0276e-07 prot_O15217 [extracellular] + pmet_HMR_2113 [peroxisome] -> 2-hydroxy-17beta-estradiol-1-S-glutathione [peroxisome]
   Genes: GSTA4

700. (No12)
   2.0276e-07 prot_Q9Y2Q3 [extracellular] + pmet_HMR_2113 [peroxisome] -> 2-hydroxy-17beta-estradiol-1-S-glutathione [peroxisome]
   Genes: GSTK1

701. (No13)
   2.0276e-07 prot_P28161 [extracellular] + pmet_HMR_2113 [peroxisome] -> 2-hydroxy-17beta-estradiol-1-S-glutathione [peroxisome]
   Genes: GSTM2

702. (reversible) (No2)
   2.8935e-08 prot_Q9H4Y5 [extracellular] + pmet_HMR_2109_REV [peroxisome] -> 17beta-estradiol-2,3-quinone [peroxisome] + GSH [peroxisome]
   Genes: GSTO2

703. (reversible) (No3)
   2.8935e-08 prot_P09211 [extracellular] + pmet_HMR_2109_REV [peroxisome] -> 17beta-estradiol-2,3-quinone [peroxisome] + GSH [peroxisome]
   Genes: GSTP1

704. (reversible) (No4)
   2.8935e-08 prot_Q99735 [extracellular] + pmet_HMR_2109_REV [peroxisome] -> 17beta-estradiol-2,3-quinone [peroxisome] + GSH [peroxisome]
   Genes: MGST2

705. (reversible) (No5)
   2.8935e-08 prot_O43708 [extracellular] + pmet_HMR_2109_REV [peroxisome] -> 17beta-estradiol-2,3-quinone [peroxisome] + GSH [peroxisome]
   Genes: GSTZ1

706. (reversible) (No6)
   2.8935e-08 prot_P0CG30 [extracellular] + pmet_HMR_2109_REV [peroxisome] -> 17beta-estradiol-2,3-quinone [peroxisome] + GSH [peroxisome]
   Genes: GSTT2B

707. (reversible) (No7)
   2.8935e-08 prot_P21266 [extracellular] + pmet_HMR_2109_REV [peroxisome] -> 17beta-estradiol-2,3-quinone [peroxisome] + GSH [peroxisome]
   Genes: GSTM3

708. (reversible) (No8)
   2.8935e-08 prot_O14880 [extracellular] + pmet_HMR_2109_REV [peroxisome] -> 17beta-estradiol-2,3-quinone [peroxisome] + GSH [peroxisome]
   Genes: MGST3

709. (reversible) (No9)
   2.8935e-08 prot_P78417 [extracellular] + pmet_HMR_2109_REV [peroxisome] -> 17beta-estradiol-2,3-quinone [peroxisome] + GSH [peroxisome]
   Genes: GSTO1

710. (reversible) (No10)
   2.8935e-08 prot_Q03013 [extracellular] + pmet_HMR_2109_REV [peroxisome] -> 17beta-estradiol-2,3-quinone [peroxisome] + GSH [peroxisome]
   Genes: GSTM4

711. (reversible) (No11)
   2.8935e-08 prot_O15217 [extracellular] + pmet_HMR_2109_REV [peroxisome] -> 17beta-estradiol-2,3-quinone [peroxisome] + GSH [peroxisome]
   Genes: GSTA4

712. (reversible) (No12)
   2.8935e-08 prot_Q9Y2Q3 [extracellular] + pmet_HMR_2109_REV [peroxisome] -> 17beta-estradiol-2,3-quinone [peroxisome] + GSH [peroxisome]
   Genes: GSTK1

713. (reversible) (No13)
   2.8935e-08 prot_P28161 [extracellular] + pmet_HMR_2109_REV [peroxisome] -> 17beta-estradiol-2,3-quinone [peroxisome] + GSH [peroxisome]
   Genes: GSTM2

714. (No2)
   2.0276e-07 prot_Q9H4Y5 [extracellular] + pmet_HMR_2109 [peroxisome] -> 2-hydroxy-17beta-estradiol-4-S-glutathione [peroxisome]
   Genes: GSTO2

715. (No3)
   2.0276e-07 prot_P09211 [extracellular] + pmet_HMR_2109 [peroxisome] -> 2-hydroxy-17beta-estradiol-4-S-glutathione [peroxisome]
   Genes: GSTP1

716. (No4)
   2.0276e-07 prot_Q99735 [extracellular] + pmet_HMR_2109 [peroxisome] -> 2-hydroxy-17beta-estradiol-4-S-glutathione [peroxisome]
   Genes: MGST2

717. (No5)
   2.0276e-07 prot_O43708 [extracellular] + pmet_HMR_2109 [peroxisome] -> 2-hydroxy-17beta-estradiol-4-S-glutathione [peroxisome]
   Genes: GSTZ1

718. (No6)
   2.0276e-07 prot_P0CG30 [extracellular] + pmet_HMR_2109 [peroxisome] -> 2-hydroxy-17beta-estradiol-4-S-glutathione [peroxisome]
   Genes: GSTT2B

719. (No7)
   2.0276e-07 prot_P21266 [extracellular] + pmet_HMR_2109 [peroxisome] -> 2-hydroxy-17beta-estradiol-4-S-glutathione [peroxisome]
   Genes: GSTM3

720. (No8)
   2.0276e-07 prot_O14880 [extracellular] + pmet_HMR_2109 [peroxisome] -> 2-hydroxy-17beta-estradiol-4-S-glutathione [peroxisome]
   Genes: MGST3

721. (No9)
   2.0276e-07 prot_P78417 [extracellular] + pmet_HMR_2109 [peroxisome] -> 2-hydroxy-17beta-estradiol-4-S-glutathione [peroxisome]
   Genes: GSTO1

722. (No10)
   2.0276e-07 prot_Q03013 [extracellular] + pmet_HMR_2109 [peroxisome] -> 2-hydroxy-17beta-estradiol-4-S-glutathione [peroxisome]
   Genes: GSTM4

723. (No11)
   2.0276e-07 prot_O15217 [extracellular] + pmet_HMR_2109 [peroxisome] -> 2-hydroxy-17beta-estradiol-4-S-glutathione [peroxisome]
   Genes: GSTA4

724. (No12)
   2.0276e-07 prot_Q9Y2Q3 [extracellular] + pmet_HMR_2109 [peroxisome] -> 2-hydroxy-17beta-estradiol-4-S-glutathione [peroxisome]
   Genes: GSTK1

725. (No13)
   2.0276e-07 prot_P28161 [extracellular] + pmet_HMR_2109 [peroxisome] -> 2-hydroxy-17beta-estradiol-4-S-glutathione [peroxisome]
   Genes: GSTM2

726. (reversible) (No2)
   2.8935e-08 prot_Q9H4Y5 [extracellular] + pmet_HMR_2098_REV [peroxisome] -> 17beta-estradiol-3,4-quinone [peroxisome] + GSH [peroxisome]
   Genes: GSTO2

727. (reversible) (No3)
   2.8935e-08 prot_P09211 [extracellular] + pmet_HMR_2098_REV [peroxisome] -> 17beta-estradiol-3,4-quinone [peroxisome] + GSH [peroxisome]
   Genes: GSTP1

728. (reversible) (No4)
   2.8935e-08 prot_Q99735 [extracellular] + pmet_HMR_2098_REV [peroxisome] -> 17beta-estradiol-3,4-quinone [peroxisome] + GSH [peroxisome]
   Genes: MGST2

729. (reversible) (No5)
   2.8935e-08 prot_O43708 [extracellular] + pmet_HMR_2098_REV [peroxisome] -> 17beta-estradiol-3,4-quinone [peroxisome] + GSH [peroxisome]
   Genes: GSTZ1

730. (reversible) (No6)
   2.8935e-08 prot_P0CG30 [extracellular] + pmet_HMR_2098_REV [peroxisome] -> 17beta-estradiol-3,4-quinone [peroxisome] + GSH [peroxisome]
   Genes: GSTT2B

731. (reversible) (No7)
   2.8935e-08 prot_P21266 [extracellular] + pmet_HMR_2098_REV [peroxisome] -> 17beta-estradiol-3,4-quinone [peroxisome] + GSH [peroxisome]
   Genes: GSTM3

732. (reversible) (No8)
   2.8935e-08 prot_O14880 [extracellular] + pmet_HMR_2098_REV [peroxisome] -> 17beta-estradiol-3,4-quinone [peroxisome] + GSH [peroxisome]
   Genes: MGST3

733. (reversible) (No9)
   2.8935e-08 prot_P78417 [extracellular] + pmet_HMR_2098_REV [peroxisome] -> 17beta-estradiol-3,4-quinone [peroxisome] + GSH [peroxisome]
   Genes: GSTO1

734. (reversible) (No10)
   2.8935e-08 prot_Q03013 [extracellular] + pmet_HMR_2098_REV [peroxisome] -> 17beta-estradiol-3,4-quinone [peroxisome] + GSH [peroxisome]
   Genes: GSTM4

735. (reversible) (No11)
   2.8935e-08 prot_O15217 [extracellular] + pmet_HMR_2098_REV [peroxisome] -> 17beta-estradiol-3,4-quinone [peroxisome] + GSH [peroxisome]
   Genes: GSTA4

736. (reversible) (No12)
   2.8935e-08 prot_Q9Y2Q3 [extracellular] + pmet_HMR_2098_REV [peroxisome] -> 17beta-estradiol-3,4-quinone [peroxisome] + GSH [peroxisome]
   Genes: GSTK1

737. (reversible) (No13)
   2.8935e-08 prot_P28161 [extracellular] + pmet_HMR_2098_REV [peroxisome] -> 17beta-estradiol-3,4-quinone [peroxisome] + GSH [peroxisome]
   Genes: GSTM2

738. (No2)
   2.0276e-07 prot_Q9H4Y5 [extracellular] + pmet_HMR_2098 [peroxisome] -> 4-hydroxy-17beta-estradiol-2-S-glutathione [peroxisome]
   Genes: GSTO2

739. (No3)
   2.0276e-07 prot_P09211 [extracellular] + pmet_HMR_2098 [peroxisome] -> 4-hydroxy-17beta-estradiol-2-S-glutathione [peroxisome]
   Genes: GSTP1

740. (No4)
   2.0276e-07 prot_Q99735 [extracellular] + pmet_HMR_2098 [peroxisome] -> 4-hydroxy-17beta-estradiol-2-S-glutathione [peroxisome]
   Genes: MGST2

741. (No5)
   2.0276e-07 prot_O43708 [extracellular] + pmet_HMR_2098 [peroxisome] -> 4-hydroxy-17beta-estradiol-2-S-glutathione [peroxisome]
   Genes: GSTZ1

742. (No6)
   2.0276e-07 prot_P0CG30 [extracellular] + pmet_HMR_2098 [peroxisome] -> 4-hydroxy-17beta-estradiol-2-S-glutathione [peroxisome]
   Genes: GSTT2B

743. (No7)
   2.0276e-07 prot_P21266 [extracellular] + pmet_HMR_2098 [peroxisome] -> 4-hydroxy-17beta-estradiol-2-S-glutathione [peroxisome]
   Genes: GSTM3

744. (No8)
   2.0276e-07 prot_O14880 [extracellular] + pmet_HMR_2098 [peroxisome] -> 4-hydroxy-17beta-estradiol-2-S-glutathione [peroxisome]
   Genes: MGST3

745. (No9)
   2.0276e-07 prot_P78417 [extracellular] + pmet_HMR_2098 [peroxisome] -> 4-hydroxy-17beta-estradiol-2-S-glutathione [peroxisome]
   Genes: GSTO1

746. (No10)
   2.0276e-07 prot_Q03013 [extracellular] + pmet_HMR_2098 [peroxisome] -> 4-hydroxy-17beta-estradiol-2-S-glutathione [peroxisome]
   Genes: GSTM4

747. (No11)
   2.0276e-07 prot_O15217 [extracellular] + pmet_HMR_2098 [peroxisome] -> 4-hydroxy-17beta-estradiol-2-S-glutathione [peroxisome]
   Genes: GSTA4

748. (No12)
   2.0276e-07 prot_Q9Y2Q3 [extracellular] + pmet_HMR_2098 [peroxisome] -> 4-hydroxy-17beta-estradiol-2-S-glutathione [peroxisome]
   Genes: GSTK1

749. (No13)
   2.0276e-07 prot_P28161 [extracellular] + pmet_HMR_2098 [peroxisome] -> 4-hydroxy-17beta-estradiol-2-S-glutathione [peroxisome]
   Genes: GSTM2

750. (No2)
   2.8935e-08 prot_Q9H4Y5 [extracellular] + pmet_HMR_2075 [peroxisome] -> estrone-2,3-quinone [peroxisome] + GSH [peroxisome]
   Genes: GSTO2

751. (No3)
   2.8935e-08 prot_P09211 [extracellular] + pmet_HMR_2075 [peroxisome] -> estrone-2,3-quinone [peroxisome] + GSH [peroxisome]
   Genes: GSTP1

752. (No4)
   2.8935e-08 prot_Q99735 [extracellular] + pmet_HMR_2075 [peroxisome] -> estrone-2,3-quinone [peroxisome] + GSH [peroxisome]
   Genes: MGST2

753. (No5)
   2.8935e-08 prot_O43708 [extracellular] + pmet_HMR_2075 [peroxisome] -> estrone-2,3-quinone [peroxisome] + GSH [peroxisome]
   Genes: GSTZ1

754. (No6)
   2.8935e-08 prot_P0CG30 [extracellular] + pmet_HMR_2075 [peroxisome] -> estrone-2,3-quinone [peroxisome] + GSH [peroxisome]
   Genes: GSTT2B

755. (No7)
   2.8935e-08 prot_P21266 [extracellular] + pmet_HMR_2075 [peroxisome] -> estrone-2,3-quinone [peroxisome] + GSH [peroxisome]
   Genes: GSTM3

756. (No8)
   2.8935e-08 prot_O14880 [extracellular] + pmet_HMR_2075 [peroxisome] -> estrone-2,3-quinone [peroxisome] + GSH [peroxisome]
   Genes: MGST3

757. (No9)
   2.8935e-08 prot_P78417 [extracellular] + pmet_HMR_2075 [peroxisome] -> estrone-2,3-quinone [peroxisome] + GSH [peroxisome]
   Genes: GSTO1

758. (No10)
   2.8935e-08 prot_Q03013 [extracellular] + pmet_HMR_2075 [peroxisome] -> estrone-2,3-quinone [peroxisome] + GSH [peroxisome]
   Genes: GSTM4

759. (No11)
   2.8935e-08 prot_O15217 [extracellular] + pmet_HMR_2075 [peroxisome] -> estrone-2,3-quinone [peroxisome] + GSH [peroxisome]
   Genes: GSTA4

760. (No12)
   2.8935e-08 prot_Q9Y2Q3 [extracellular] + pmet_HMR_2075 [peroxisome] -> estrone-2,3-quinone [peroxisome] + GSH [peroxisome]
   Genes: GSTK1

761. (No13)
   2.8935e-08 prot_P28161 [extracellular] + pmet_HMR_2075 [peroxisome] -> estrone-2,3-quinone [peroxisome] + GSH [peroxisome]
   Genes: GSTM2

762. (reversible) (No2)
   2.0276e-07 prot_Q9H4Y5 [extracellular] + pmet_HMR_2075_REV [peroxisome] -> 2-hydroxyestrone-4-S-glutathione [peroxisome]
   Genes: GSTO2

763. (reversible) (No3)
   2.0276e-07 prot_P09211 [extracellular] + pmet_HMR_2075_REV [peroxisome] -> 2-hydroxyestrone-4-S-glutathione [peroxisome]
   Genes: GSTP1

764. (reversible) (No4)
   2.0276e-07 prot_Q99735 [extracellular] + pmet_HMR_2075_REV [peroxisome] -> 2-hydroxyestrone-4-S-glutathione [peroxisome]
   Genes: MGST2

765. (reversible) (No5)
   2.0276e-07 prot_O43708 [extracellular] + pmet_HMR_2075_REV [peroxisome] -> 2-hydroxyestrone-4-S-glutathione [peroxisome]
   Genes: GSTZ1

766. (reversible) (No6)
   2.0276e-07 prot_P0CG30 [extracellular] + pmet_HMR_2075_REV [peroxisome] -> 2-hydroxyestrone-4-S-glutathione [peroxisome]
   Genes: GSTT2B

767. (reversible) (No7)
   2.0276e-07 prot_P21266 [extracellular] + pmet_HMR_2075_REV [peroxisome] -> 2-hydroxyestrone-4-S-glutathione [peroxisome]
   Genes: GSTM3

768. (reversible) (No8)
   2.0276e-07 prot_O14880 [extracellular] + pmet_HMR_2075_REV [peroxisome] -> 2-hydroxyestrone-4-S-glutathione [peroxisome]
   Genes: MGST3

769. (reversible) (No9)
   2.0276e-07 prot_P78417 [extracellular] + pmet_HMR_2075_REV [peroxisome] -> 2-hydroxyestrone-4-S-glutathione [peroxisome]
   Genes: GSTO1

770. (reversible) (No10)
   2.0276e-07 prot_Q03013 [extracellular] + pmet_HMR_2075_REV [peroxisome] -> 2-hydroxyestrone-4-S-glutathione [peroxisome]
   Genes: GSTM4

771. (reversible) (No11)
   2.0276e-07 prot_O15217 [extracellular] + pmet_HMR_2075_REV [peroxisome] -> 2-hydroxyestrone-4-S-glutathione [peroxisome]
   Genes: GSTA4

772. (reversible) (No12)
   2.0276e-07 prot_Q9Y2Q3 [extracellular] + pmet_HMR_2075_REV [peroxisome] -> 2-hydroxyestrone-4-S-glutathione [peroxisome]
   Genes: GSTK1

773. (reversible) (No13)
   2.0276e-07 prot_P28161 [extracellular] + pmet_HMR_2075_REV [peroxisome] -> 2-hydroxyestrone-4-S-glutathione [peroxisome]
   Genes: GSTM2

774. (No2)
   2.8935e-08 prot_Q9H4Y5 [extracellular] + pmet_HMR_2071 [peroxisome] -> estrone-2,3-quinone [peroxisome] + GSH [peroxisome]
   Genes: GSTO2

775. (No3)
   2.8935e-08 prot_P09211 [extracellular] + pmet_HMR_2071 [peroxisome] -> estrone-2,3-quinone [peroxisome] + GSH [peroxisome]
   Genes: GSTP1

776. (No4)
   2.8935e-08 prot_Q99735 [extracellular] + pmet_HMR_2071 [peroxisome] -> estrone-2,3-quinone [peroxisome] + GSH [peroxisome]
   Genes: MGST2

777. (No5)
   2.8935e-08 prot_O43708 [extracellular] + pmet_HMR_2071 [peroxisome] -> estrone-2,3-quinone [peroxisome] + GSH [peroxisome]
   Genes: GSTZ1

778. (No6)
   2.8935e-08 prot_P0CG30 [extracellular] + pmet_HMR_2071 [peroxisome] -> estrone-2,3-quinone [peroxisome] + GSH [peroxisome]
   Genes: GSTT2B

779. (No7)
   2.8935e-08 prot_P21266 [extracellular] + pmet_HMR_2071 [peroxisome] -> estrone-2,3-quinone [peroxisome] + GSH [peroxisome]
   Genes: GSTM3

780. (No8)
   2.8935e-08 prot_O14880 [extracellular] + pmet_HMR_2071 [peroxisome] -> estrone-2,3-quinone [peroxisome] + GSH [peroxisome]
   Genes: MGST3

781. (No9)
   2.8935e-08 prot_P78417 [extracellular] + pmet_HMR_2071 [peroxisome] -> estrone-2,3-quinone [peroxisome] + GSH [peroxisome]
   Genes: GSTO1

782. (No10)
   2.8935e-08 prot_Q03013 [extracellular] + pmet_HMR_2071 [peroxisome] -> estrone-2,3-quinone [peroxisome] + GSH [peroxisome]
   Genes: GSTM4

783. (No11)
   2.8935e-08 prot_O15217 [extracellular] + pmet_HMR_2071 [peroxisome] -> estrone-2,3-quinone [peroxisome] + GSH [peroxisome]
   Genes: GSTA4

784. (No12)
   2.8935e-08 prot_Q9Y2Q3 [extracellular] + pmet_HMR_2071 [peroxisome] -> estrone-2,3-quinone [peroxisome] + GSH [peroxisome]
   Genes: GSTK1

785. (No13)
   2.8935e-08 prot_P28161 [extracellular] + pmet_HMR_2071 [peroxisome] -> estrone-2,3-quinone [peroxisome] + GSH [peroxisome]
   Genes: GSTM2

786. (No1)
   4-hydroxyestrone [endoplasmic reticulum] + H2O2 [endoplasmic reticulum] + 2.9026e-07 prot_P30041 [extracellular] -> estrone-3,4-semiquinone [endoplasmic reticulum] + 2 H+ [endoplasmic reticulum] + H2O [endoplasmic reticulum]
   Genes: PRDX6

787. (reversible) (No1)
   estrone-3,4-semiquinone [endoplasmic reticulum] + 2 H+ [endoplasmic reticulum] + H2O [endoplasmic reticulum] + 1.3275e-08 prot_P30041 [extracellular] -> 4-hydroxyestrone [endoplasmic reticulum] + H2O2 [endoplasmic reticulum]
   Genes: PRDX6

788. (No1)
   17beta-estradiol-3,4-semiquinone [lysosome] + 2 H2O [lysosome] + 1.3275e-08 prot_P30041 [extracellular] -> 4-hydroxy-17beta-estradiol [lysosome] + H2O2 [lysosome]
   Genes: PRDX6

789. (reversible) (No1)
   4-hydroxy-17beta-estradiol [lysosome] + H2O2 [lysosome] + 2.9026e-07 prot_P30041 [extracellular] -> 17beta-estradiol-3,4-semiquinone [lysosome] + 2 H2O [lysosome]
   Genes: PRDX6

790. (No1)
   17beta-estradiol-2,3-semiquinone [lysosome] + 2 H+ [lysosome] + H2O [lysosome] + 1.3275e-08 prot_P30041 [extracellular] -> 2-hydroxyestradiol-17beta [lysosome] + H2O2 [lysosome]
   Genes: PRDX6

791. (reversible) (No1)
   2-hydroxyestradiol-17beta [lysosome] + H2O2 [lysosome] + 2.9026e-07 prot_P30041 [extracellular] -> 17beta-estradiol-2,3-semiquinone [lysosome] + 2 H+ [lysosome] + H2O [lysosome]
   Genes: PRDX6

Subsystem: Estrogen metabolism